thiazole component of thiamine diphosphate biosynthesis II in an organism or community that the file does not name
Subsystem of SGB_006 (petemeng/metagenomics-best-practices), a genome-scale metabolic model of an organism or community that the file does not name. It holds 5 reactions and 4 genes.

1. 1-Deoxy-D-xylulose-5-phosphate pyruvate-lyase (carboxylating), EC 2.2.1.7
   H+ + Pyruvate + Glyceraldehyde3-phosphate => CO2 + 1-deoxy-D-xylulose5-phosphate  (cytosol)
   Genes: SGB_006__k141_11179_3

2. thiazole synthase, EC 2.8.1.10
   1-deoxy-D-xylulose5-phosphate + C-terminal Gly-NH-CH(2)-C(O)SH residue + Iminoglycine => 2 H2O + C-terminal Gly-Gly residue + (2R,5Z)-4-methyl-5-[2-(phosphonatooxy)ethylidene]-2,5-dihydro-1,3-thiazole-2-carboxylate  (cytosol)
   Genes: SGB_006__k141_26031_1

3. ATP:[ThiS] adenylyltransferase, EC 2.7.7.73
   ATP + C-terminal Gly-Gly residue => PPi + Adenylated-ThiS-Proteins  (cytosol)

4. RXN-9788, EC 2.8.1.7
   2 Reducedferredoxin + a ThiI persulfide + Adenylated-ThiS-Proteins => AMP + 2 Oxidizedferredoxin + a [ThiI sulfur-carrier protein]-L-cysteine + C-terminal Gly-NH-CH(2)-C(O)SH residue  (cytosol)
   Genes: SGB_006__k141_1480_2 or SGB_006__k141_44024_5

5. RXN-9787, EC 2.8.1.7
   L-Cysteine + a [ThiI sulfur-carrier protein]-L-cysteine => L-Alanine + a ThiI persulfide  (cytosol)
   Genes: SGB_006__k141_1480_2 or SGB_006__k141_44024_5